# Nucleotide metabolism - Alteromonas mediterranea UM7
KEGG pathway amai01232
Organism: Alteromonas mediterranea UM7 (Prokaryotes > Bacteria > other Gammaproteobacteria > Alteromonas)
Projected from a reference pathway through KEGG orthologs, so not all of it need apply to this organism.
Class: Pathway map

## Deoxyribonucleotide biosynthesis, ADP/GDP/CDP/UDP => dATP/dGTP/dCTP/dUTP (module M00053, complete in this genome)
(1) ADP => dADP. dADP + Thioredoxin disulfide + H2O <=> Thioredoxin + ADP (R02017, EC 1.17.4.1). Catalysed by ribonucleoside-diphosphate reductase alpha chain: I635_11145; ribonucleoside-diphosphate reductase beta chain: nrdB (I635_11150).
(2) dADP <=> dATP. ATP + dADP <=> ADP + dATP (R01137, EC 2.7.4.6). Catalysed by nucleoside-diphosphate kinase: I635_13745.
(3) New starting compound: GDP => dGDP. dGDP + Thioredoxin disulfide + H2O <=> GDP + Thioredoxin (R02019, EC 1.17.4.1). Catalysed by ribonucleoside-diphosphate reductase alpha chain: I635_11145; ribonucleoside-diphosphate reductase beta chain: nrdB.
(4) dGDP <=> dGTP. ATP + dGDP <=> ADP + dGTP (R01857, EC 2.7.4.6). Catalysed by nucleoside-diphosphate kinase: I635_13745.
(5) New starting compound: CDP => dCDP. dCDP + Thioredoxin disulfide + H2O <=> Thioredoxin + CDP (R02024, EC 1.17.4.1). Catalysed by ribonucleoside-diphosphate reductase alpha chain: I635_11145; ribonucleoside-diphosphate reductase beta chain: nrdB.
(6) dCDP <=> dCTP. ATP + dCDP <=> ADP + dCTP (R02326, EC 2.7.4.6). Catalysed by nucleoside-diphosphate kinase: I635_13745.
(7) New starting compound: UDP <=> dUDP. dUDP + Thioredoxin disulfide + H2O <=> Thioredoxin + UDP (R02018, EC 1.17.4.1). Catalysed by ribonucleoside-diphosphate reductase alpha chain: I635_11145; ribonucleoside-diphosphate reductase beta chain: nrdB.
(8) dUDP <=> dUTP. ATP + dUDP <=> ADP + dUTP (R02331, EC 2.7.4.6). Catalysed by nucleoside-diphosphate kinase: I635_13745.

## Guanine ribonucleotide biosynthesis, IMP => GDP,GTP (module M00050, complete in this genome)
(1) IMP => Xanthosine 5'-phosphate. IMP + NAD+ + H2O <=> Xanthosine 5'-phosphate + NADH + H+ (R01130, EC 1.1.1.205). Catalysed by IMP dehydrogenase: I635_13685.
(2) Xanthosine 5'-phosphate => GMP. ATP + Xanthosine 5'-phosphate + Ammonia <=> AMP + Diphosphate + GMP (R01230, EC 6.3.5.2). Catalysed by GMP synthase (glutamine-hydrolysing): guaA (I635_13680). Alternatively: ATP + Xanthosine 5'-phosphate + L-Glutamine + H2O <=> AMP + Diphosphate + GMP + L-Glutamate (R01231, EC 6.3.5.2). Catalysed by GMP synthase (glutamine-hydrolysing): guaA.
(3) GMP <=> GDP. ATP + GMP <=> ADP + GDP (R00332, EC 2.7.4.8). Catalysed by guanylate kinase: I635_00700.
(4) GDP <=> GTP. ATP + GDP <=> ADP + GTP (R00330, EC 2.7.4.6). Catalysed by nucleoside-diphosphate kinase: I635_13745.

## Pyrimidine ribonucleotide biosynthesis, UMP => UDP/UTP,CDP/CTP (module M00052, complete in this genome)
(1) UMP <=> UDP. ATP + UMP <=> ADP + UDP (R00158, EC 2.7.4.22). Catalysed by uridylate kinase: pyrH (I635_04810).
(2) UDP <=> UTP. ATP + UDP <=> ADP + UTP (R00156, EC 2.7.4.6). Catalysed by nucleoside-diphosphate kinase: I635_13745.
(3) UTP => CTP. ATP + UTP + Ammonia <=> ADP + Orthophosphate + CTP (R00571, EC 6.3.4.2). Catalysed by CTP synthase: pyrG (I635_04555). Alternatively: ATP + UTP + L-Glutamine + H2O <=> ADP + Orthophosphate + CTP + L-Glutamate (R00573, EC 6.3.4.2). Catalysed by CTP synthase: pyrG.
(4) CTP <=> CDP. ATP + CDP <=> ADP + CTP (R00570, EC 2.7.4.6). Catalysed by nucleoside-diphosphate kinase: I635_13745.

## Adenine ribonucleotide biosynthesis, IMP => ADP,ATP (module M00049, complete in this genome)
(1) IMP => N6-(1,2-Dicarboxyethyl)-AMP. GTP + IMP + L-Aspartate <=> GDP + Orthophosphate + N6-(1,2-Dicarboxyethyl)-AMP (R01135, EC 6.3.4.4). Catalysed by adenylosuccinate synthase: I635_02670.
(2) N6-(1,2-Dicarboxyethyl)-AMP => AMP. N6-(1,2-Dicarboxyethyl)-AMP <=> Fumarate + AMP (R01083, EC 4.3.2.2). Catalysed by adenylosuccinate lyase: I635_09610.
(3) AMP <=> ADP. ATP + AMP <=> 2 ADP (R00127, EC 2.7.4.3). Catalysed by adenylate kinase: I635_13120.
(4) ADP <=> ATP. ATP + NDP <=> ADP + Nucleoside triphosphate (R00331, EC 2.7.4.6). Catalysed by nucleoside-diphosphate kinase: I635_13745.

## Guanine ribonucleotide degradation, GMP => Urate (module M00959, complete in this genome)
(1) GMP => Guanosine. GMP + H2O <=> Guanosine + Orthophosphate (R01227, EC 3.1.3.-). Catalysed by GMP/IMP 5'-nucleotidase: I635_19600.
(2) Guanosine <=> Guanine. Guanosine + Orthophosphate <=> Guanine + alpha-D-Ribose 1-phosphate (R02147, EC 2.4.2.1). Catalysed by purine-nucleoside/S-methyl-5'-thioadenosine phosphorylase / adenosine deaminase: I635_13220; purine/pyrimidine-nucleoside phosphorylase: I635_05405.
(3) Guanine => Xanthine. Guanine + H2O <=> Xanthine + Ammonia (R01676, EC 3.5.4.3). Catalysed by guanine deaminase: I635_07985.
(4) Xanthine => Urate. Xanthine + NAD+ + H2O <=> Urate + NADH + H+ (R02103, EC 1.17.1.4). Catalysed by xanthine dehydrogenase YagR molybdenum-binding subunit: I635_14440; xanthine dehydrogenase YagS FAD-binding subunit: I635_14435; xanthine dehydrogenase small subunit: I635_08010; xanthine dehydrogenase large subunit: I635_08005; xanthine dehydrogenase YagT iron-sulfur-binding subunit: I635_14430.

## Pyrimidine deoxyribonucleotide biosynthesis, UDP => dTTP (module M00938, partly present)
(1) UDP <=> dUDP. Reaction R02018 (I635_11145, nrdB), as in step 7 of module M00053.
(2) dUDP <=> dUTP. Reaction R02331 (I635_13745), as in step 8 of module M00053.
(3) dUTP => dUMP. Reaction R02100. No gene is listed for this step.
(4) dUMP => dTMP. dUMP + 5,10-Methylenetetrahydrofolate <=> Dihydrofolate + dTMP (R02101, EC 2.1.1.45). Catalysed by thymidylate synthase: I635_03055.
(5) dTMP => dTDP. ATP + dTMP <=> ADP + dTDP (R02094, EC 2.7.4.9). Catalysed by dTMP kinase: tmk (I635_09110).
(6) dTDP <=> dTTP. ATP + dTDP <=> ADP + dTTP (R02093, EC 2.7.4.6). Catalysed by nucleoside-diphosphate kinase: I635_13745.

## Adenine ribonucleotide degradation, AMP => Urate (module M00958, partly present)
(1) AMP => IMP. Reaction R00181. No gene is listed for this step.
(2) IMP => Inosine. IMP + H2O <=> Inosine + Orthophosphate (R01126, EC 3.1.3.-). Catalysed by GMP/IMP 5'-nucleotidase: I635_19600.
(3) From the substrate of step 1: AMP => Adenosine. Reaction R00183. No gene is listed for this step.
(4) Adenosine => Inosine. Adenosine + H2O <=> Inosine + Ammonia (R01560, EC 3.5.4.4). Catalysed by purine-nucleoside/S-methyl-5'-thioadenosine phosphorylase / adenosine deaminase: I635_13220.
(5) Inosine <=> Hypoxanthine. Inosine + Orthophosphate <=> Hypoxanthine + alpha-D-Ribose 1-phosphate (R01863, EC 2.4.2.1). Catalysed by purine-nucleoside/S-methyl-5'-thioadenosine phosphorylase / adenosine deaminase: I635_13220; purine/pyrimidine-nucleoside phosphorylase: I635_05405.
(6) Hypoxanthine => Xanthine. Hypoxanthine + NAD+ + H2O <=> Xanthine + NADH + H+ (R01768, EC 1.17.1.4). Catalysed by xanthine dehydrogenase YagR molybdenum-binding subunit: I635_14440; xanthine dehydrogenase YagS FAD-binding subunit: I635_14435; xanthine dehydrogenase small subunit: I635_08010; xanthine dehydrogenase large subunit: I635_08005; xanthine dehydrogenase YagT iron-sulfur-binding subunit: I635_14430.
(7) Xanthine => Urate. Reaction R02103 (I635_14440, I635_14435, I635_08010, I635_08005, I635_14430), as in step 4 of module M00959.

## Further reactions
AMP => Adenine. AMP + H2O <=> Adenine + D-Ribose 5-phosphate (R00182, EC 3.2.2.4). Catalysed by pyrimidine/purine-5'-nucleotide nucleosidase: I635_04725.
Adenine <=> AMP. AMP + Diphosphate <=> Adenine + 5-Phospho-alpha-D-ribose 1-diphosphate (R00190, EC 2.4.2.7). Catalysed by adenine phosphoribosyltransferase: I635_13155.
Adenine => Hypoxanthine. Adenine + H2O <=> Hypoxanthine + Ammonia (R01244, EC 3.5.4.2). Catalysed by adenine deaminase: I635_08040, I635_15480.
dGTP => Deoxyguanosine. dGTP + H2O <=> Deoxyguanosine + Triphosphate (R01856, EC 3.1.5.1). Catalysed by dGTPase: I635_11700.
dGMP => Deoxyguanosine. dGMP + H2O <=> Deoxyguanosine + Orthophosphate (R01968, EC 3.1.3.89). Catalysed by 5'-deoxynucleotidase: I635_11640, I635_11695, I635_12035.
dGMP <=> dGDP. ATP + dGMP <=> ADP + dGDP (R02090, EC 2.7.4.8). Catalysed by guanylate kinase: I635_00700.
CMP => Cytosine. CMP + H2O <=> Cytosine + D-Ribose 5-phosphate (R00510, EC 3.2.2.10). Catalysed by pyrimidine/purine-5'-nucleotide nucleosidase: I635_04725.
Uracil => UMP. UMP + Diphosphate <=> Uracil + 5-Phospho-alpha-D-ribose 1-diphosphate (R00966, EC 2.4.2.9). Catalysed by uracil phosphoribosyltransferase: I635_14255.
Uridine => UMP. ATP + Uridine <=> ADP + UMP (R00964, EC 2.7.1.48). Catalysed by uridine kinase: I635_17400.
UMP => Uracil. UMP + H2O <=> Uracil + D-Ribose 5-phosphate (R12955, EC 3.2.2.10). Catalysed by pyrimidine/purine-5'-nucleotide nucleosidase: I635_04725.
Uridine => UMP. GTP + Uridine <=> GDP + UMP (R00968, EC 2.7.1.48). Catalysed by uridine kinase: I635_17400.
Uridine <=> Uracil. Uridine + Orthophosphate <=> Uracil + alpha-D-Ribose 1-phosphate (R01876, EC 2.4.2.2). Catalysed by purine/pyrimidine-nucleoside phosphorylase: I635_05405.
Cytidine => CMP. ATP + Cytidine <=> ADP + CMP (R00513, EC 2.7.1.48). Catalysed by uridine kinase: I635_17400.
CMP <=> CDP. ATP + CMP <=> ADP + CDP (R00512, EC 2.7.4.25). Catalysed by CMP/dCMP kinase: I635_11120.
Cytidine => CMP. GTP + Cytidine <=> GDP + CMP (R00517, EC 2.7.1.48). Catalysed by uridine kinase: I635_17400.
Cytidine => Uridine. Cytidine + H2O <=> Uridine + Ammonia (R01878, EC 3.5.4.5). Catalysed by cytidine deaminase: I635_10155.
Cytidine <=> Cytosine. Cytidine + Orthophosphate <=> Cytosine + alpha-D-Ribose 1-phosphate (R02296, EC 2.4.2.2). Catalysed by purine/pyrimidine-nucleoside phosphorylase: I635_05405.
dUMP => dUDP. ATP + dUMP <=> ADP + dUDP (R02098, EC 2.7.4.9). Catalysed by dTMP kinase: tmk.
dUMP => Deoxyuridine. dUMP + H2O <=> Deoxyuridine + Orthophosphate (R02102, EC 3.1.3.89). Catalysed by 5'-deoxynucleotidase: I635_11640, I635_11695, I635_12035.
Deoxyuridine => dUMP. ATP + Deoxyuridine <=> ADP + dUMP (R02099, EC 2.7.1.21). Catalysed by thymidine kinase: I635_14240.
dCMP => Deoxycytidine. dCMP + H2O <=> Deoxycytidine + Orthophosphate (R01664, EC 3.1.3.89). Catalysed by 5'-deoxynucleotidase: I635_11640, I635_11695, I635_12035.
dCMP <=> dCDP. ATP + dCMP <=> ADP + dCDP (R01665, EC 2.7.4.25). Catalysed by CMP/dCMP kinase: I635_11120.
Deoxycytidine => Deoxyuridine. Deoxycytidine + H2O <=> Deoxyuridine + Ammonia (R02485, EC 3.5.4.5). Catalysed by cytidine deaminase: I635_10155.
dCTP => dUTP. dCTP + H2O <=> dUTP + Ammonia (R02325, EC 3.5.4.13). Catalysed by dCTP deaminase: dcd (I635_12470).
dTMP => Thymidine. dTMP + H2O <=> Thymidine + Orthophosphate (R01569, EC 3.1.3.89). Catalysed by 5'-deoxynucleotidase: I635_11640, I635_11695, I635_12035.
Thymidine => dTMP. ATP + Thymidine <=> ADP + dTMP (R01567, EC 2.7.1.21). Catalysed by thymidine kinase: I635_14240.
dTMP => Thymine. dTMP + H2O <=> Thymine + 2-Deoxy-D-ribose 1-phosphate (R12956, EC 3.2.2.10). Catalysed by pyrimidine/purine-5'-nucleotide nucleosidase: I635_04725.
Thymidine <=> Thymine. Thymidine + Orthophosphate <=> Thymine + 2-Deoxy-D-ribose 1-phosphate (R01570, EC 2.4.2.2). Catalysed by purine/pyrimidine-nucleoside phosphorylase: I635_05405.
dTTP => dTMP. dTTP + H2O <=> dTMP + Diphosphate (R11323, EC 3.6.1.9, 3.6.1.-). Catalysed by nucleoside triphosphate diphosphatase: I635_03720; nucleoside triphosphate pyrophosphatase: I635_01295.
Adenosine <=> Adenine. Adenosine + Orthophosphate <=> Adenine + alpha-D-Ribose 1-phosphate (R01561, EC 2.4.2.1). Catalysed by purine-nucleoside/S-methyl-5'-thioadenosine phosphorylase / adenosine deaminase: I635_13220; purine/pyrimidine-nucleoside phosphorylase: I635_05405.
Xanthosine <=> Xanthine. Xanthosine + Orthophosphate <=> Xanthine + alpha-D-Ribose 1-phosphate (R02297, EC 2.4.2.1). Catalysed by purine/pyrimidine-nucleoside phosphorylase: I635_05405.
ATP => AMP. ATP + H2O <=> AMP + Diphosphate (R00087, EC 3.6.1.9). Catalysed by nucleoside triphosphate diphosphatase: I635_03720.
GTP => GMP. GTP + H2O <=> GMP + Diphosphate (R00426, EC 3.6.1.9). Catalysed by nucleoside triphosphate diphosphatase: I635_03720.
UTP => UMP. UTP + H2O <=> UMP + Diphosphate (R00662, EC 3.6.1.9, 3.6.1.-). Catalysed by nucleoside triphosphate diphosphatase: I635_03720; nucleoside triphosphate pyrophosphatase: I635_01295; UTP pyrophosphatase: I635_07040.
CTP => CMP. CTP + H2O <=> CMP + Diphosphate (R00515, EC 3.6.1.9, 3.6.1.-). Catalysed by nucleoside triphosphate diphosphatase: I635_03720; nucleoside triphosphate pyrophosphatase: I635_01295.
XTP => Xanthosine 5'-phosphate. XTP + H2O <=> Xanthosine 5'-phosphate + Diphosphate (R02720, EC 3.6.1.66). Catalysed by XTP/dITP diphosphohydrolase: I635_04495.
dIDP <=> dITP. ATP + dIDP <=> ADP + dITP (R03530, EC 2.7.4.6). Catalysed by nucleoside-diphosphate kinase: I635_13745.
dITP => 2'-Deoxyinosine 5'-phosphate. dITP + H2O <=> 2'-Deoxyinosine 5'-phosphate + Diphosphate (R03531, EC 3.6.1.66). Catalysed by XTP/dITP diphosphohydrolase: I635_04495.
2'-Deoxyinosine 5'-phosphate => Deoxyinosine. 2'-Deoxyinosine 5'-phosphate + H2O <=> Deoxyinosine + Orthophosphate (R12958, EC 3.1.3.89). Catalysed by 5'-deoxynucleotidase: I635_11640, I635_11695, I635_12035.
XTP => XDP. XTP + H2O <=> XDP + Orthophosphate (R12589, EC 3.6.1.73). Catalysed by inosine/xanthosine triphosphatase: I635_19595.
ITP => IDP. ITP + H2O <=> IDP + Orthophosphate (R00719, EC 3.6.1.73). Catalysed by inosine/xanthosine triphosphatase: I635_19595.
IDP <=> ITP. ATP + IDP <=> ADP + ITP (R00722, EC 2.7.4.6). Catalysed by nucleoside-diphosphate kinase: I635_13745.
dAMP <=> dADP. ATP + dAMP <=> ADP + dADP (R01547, EC 2.7.4.3). Catalysed by adenylate kinase: I635_13120.
dAMP => Deoxyadenosine. dAMP + H2O <=> Deoxyadenosine + Orthophosphate (R02088, EC 3.1.3.89). Catalysed by 5'-deoxynucleotidase: I635_11640, I635_11695, I635_12035.

## Modules complete in this genome
Adenine ribonucleotide biosynthesis, IMP => ADP,ATP (M00049)
Guanine ribonucleotide biosynthesis, IMP => GDP,GTP (M00050)
Pyrimidine ribonucleotide biosynthesis, UMP => UDP/UTP,CDP/CTP (M00052)
Deoxyribonucleotide biosynthesis, ADP/GDP/CDP/UDP => dATP/dGTP/dCTP/dUTP (M00053)
Guanine ribonucleotide degradation, GMP => Urate (M00959)
